Cardiolipin Biosynthesis CL(14:0/14:1(11Z)/20:0/22:0) (SMP0007584, PW008442)

Organism: Saccharomyces cerevisiae
Category: Metabolite Pathway / Metabolic

Summary:
The biosynthesis of cardiolipin (CL) begins in the endoplasmic reticulum. Glycerone phosphate interacts with an NADPH resulting in the release of NADP and glycerol 3-phosphate. Glycerol 3-phosphate reacts with glycerol-3-phosphate O-acyltransferase resulting in the release of 1-acyl-sn-glycerol 3-phosphate (lysophosphatidic acid or LysoPA). The resulting compound reacts with an acyl-CoA via lysophosphatidate acyltransferase, resulting in the release of a phosphatidic acid (PA or 1,2-diacyl-sn-glycerol 3-phosphate). Phosphatidic acid is transported to the mitochondrial outer membrane. Once in, it gets transported into the mitochondrial inner membrane. The phosphatidic acid reacts with cytidine triphosphate through a phosphatidate cytidyltransferase resulting in the release of a CDP-diacylglycerol (CDP-DG). The resulting compound reacts with a glycerol 3-phosphate through a CDP-diacylglycerol-glycerol-3-phosphate 3-phosphatidyltransferase resulting in the release of cytidine monophosphate and phosphatidylglycerophosphate (PGP). PGP reacts with phosphatidylglycerophosphatase GEP4 resulting in the release of phosphatidylglycerol (PG). PG reacts with a CDP-DG through a cardiolipin synthase resulting in the release of CL and cytidine monophosphate. Cardiolipin remodelling begins with the removal of an acyl chain to form 1-monolysocardiolipin (1-MLCL) via the lipase Cld1p. This is followed by the enzyme Taz1p transferring an acyl chain from a phospholipid (e.g. phosphatidylcholine) to reform cardiolipin.

Proteins:
Glycerol-3-phosphate O-acyltransferase 2 (GPT2, P36148); Glycerol-3-phosphate O-acyltransferase 1 (SCT1, P32784); acyl-CoA:lyso-phospholipid acyltransferase (ALE1, Q08548); Probable 1-acyl-sn-glycerol-3-phosphate acyltransferase (SLC1, P33333); Lipase 4 (TGL4, P36165); Lysophosphatidic acid:oleoyl-CoA acyltransferase 1 (LOA1, Q06508); Lipase 5 (TGL5, Q12043); CDP-diacylglycerol--glycerol-3-phosphate 3-phosphatidyltransferase (PGS1, P25578); Phosphatidate cytidylyltransferase, mitochondrial (TAM41, P53230); Phosphatidylglycerophosphatase GEP4, mitochondrial (GEP4, P38812); Protein UPS1, mitochondrial (UPS1, Q05776); Mitochondrial distribution and morphology protein 34 (MDM34, P53083); Phosphatidate cytidylyltransferase (CDS1, P38221); Mitochondrial distribution and morphology protein 35 (MDM35, O60200); Maintenance of mitochondrial morphology protein 1 (MMM1, P41800); Mitochondrial distribution and morphology protein 10 (MDM10, P18409); Mitochondrial distribution and morphology protein 12 (MDM12, Q92328); Cardiolipin synthase (CMP-forming) (CRD1, Q07560); lipase Cldp1 (CENPK1137D_3078, N1P9W4); transacylase Taz1p (CENPK1137D_1833, N1NWI7)

Metabolites:
(2E)-Hexadecenoyl-CoA; 1-MLCL(0:0/16:0/16:0/16:0); 1-palmitoylglycerol 3-phosphate; 2-MLCL(16:0/16:0/16:0/0:0); CDP-DG(14:0/14:1(11Z)); CDP-DG(20:0/22:0); CL(14:0/14:1(11Z)/20:0/22:0); Coenzyme A; Cytidine monophosphate; Cytidine triphosphate; Glycerol 3-phosphate; Glycerone phosphate; Hydrogen Ion; NADP; NADPH; PA(14:0/14:1(11Z)); PG(16:0/16:0); PGP(16:0/16:0); Palmityl-CoA; Phosphate; Pyrophosphate; Water

Reactions:
1. Hydrogen Ion + Glycerone phosphate + NADPH => NADP + Glycerol 3-phosphate
2. (2E)-Hexadecenoyl-CoA + Glycerol 3-phosphate => Coenzyme A + 1-palmitoylglycerol 3-phosphate; enzyme: Glycerol-3-phosphate O-acyltransferase (GPT2, SCT1)
3. Palmityl-CoA + 1-palmitoylglycerol 3-phosphate => Coenzyme A + PA(14:0/14:1(11Z)); enzyme: oleoyl-CoA: lysophosphatidate acyltransferase (LOA1, ALE1, TGL4, SLC1, TGL5)
4. Transport: PA(14:0/14:1(11Z)) [Mitochondrial Outer Membrane] => PA(14:0/14:1(11Z)) [Inner Membrane]; transporter: Ups1/Mdm35p heterodimer (UPS1, MDM35)
5. Transport: PA(14:0/14:1(11Z)) [Endoplasmic Reticulum] => PA(14:0/14:1(11Z)) [Mitochondrial Outer Membrane]; transporter: ERMES COMPLEX (MMM1, MDM12, MDM10, MDM34)
6. PA(14:0/14:1(11Z)) + Cytidine triphosphate + Hydrogen Ion => CDP-DG(14:0/14:1(11Z)) + Pyrophosphate; enzyme: Phosphatidate cytidylyltransferase (CDS1, TAM41); EC 2.7.7.41
7. CDP-DG(14:0/14:1(11Z)) + Glycerol 3-phosphate => Cytidine monophosphate + PGP(16:0/16:0) + Hydrogen Ion; enzyme: CDP-diacylglycerol--glycerol-3-phosphate 3-phosphatidyltransferase (PGS1); EC 2.7.8.5
8. Water + PGP(16:0/16:0) => PG(16:0/16:0) + Phosphate; enzyme: Phosphatidylglycerophosphatase GEP4, mitochondrial (GEP4); EC 3.1.3.27
9. PG(16:0/16:0) + CDP-DG(20:0/22:0) => Cytidine monophosphate + Hydrogen Ion + CL(14:0/14:1(11Z)/20:0/22:0); enzyme: Cardiolipin synthase (CMP-forming) (CRD1); EC 2.7.8.41
10. CL(14:0/14:1(11Z)/20:0/22:0) => CL(14:0/14:1(11Z)/20:0/22:0) (the change is not specified)
11. CL(14:0/14:1(11Z)/20:0/22:0) => 1-MLCL(0:0/16:0/16:0/16:0); enzyme: lipase Cldp1 (CENPK1137D_3078)
12. 1-MLCL(0:0/16:0/16:0/16:0) => 2-MLCL(16:0/16:0/16:0/0:0)
13. 2-MLCL(16:0/16:0/16:0/0:0) => 2-MLCL(16:0/16:0/16:0/0:0) (the change is not specified)
14. 2-MLCL(16:0/16:0/16:0/0:0) => CL(14:0/14:1(11Z)/20:0/22:0); enzyme: transacylase Taz1p (CENPK1137D_1833)

References:
PMID 8196651, PMID 7961476, PMID 15210723, PMID 7476212, PMID 8789261, PMID 9169874, PMID 11544256, PMID 8196765, PMID 24374639, PMID 7608137, PMID 1332308, PMID 8972579, PMID 8203164